One subsystem of 214851.0 (lanl/friendlyNets), a genome-scale metabolic model of Subdoligranulum variabile: 6 reactions and 8 genes.
The model file names no subsystems; reactions are grouped by the subsystem or pathway that their identifiers have in BiGG, VMH, KEGG or MetaCyc, so a group may be only a fragment of its pathway.

- H+ + D-methylmalonyl-CoA => CO2 + Propionyl-CoA in the cytosol. (S)-methylmalonyl-CoA carboxy-lyase (propanoyl-CoA-forming) (EC 4.1.1.41, 4.1.1.94, 7.2.4.3), encoded by WP_040918067.1.
- CoA + 2-Oxobutyrate <=> Formate + Propionyl-CoA in the cytosol. propanoyl-CoA:formate C-propanoyltransferase (EC 2.3.1.-, 2.3.1.54), encoded by WP_007047374.1.
- Phosphate + Propionyl-CoA <=> Propionyl phosphate + CoA in the cytosol. propanoyl-CoA:phosphate propanoyltransferase (EC 2.3.1.-, 2.3.1.222, 2.3.1.8), encoded by WP_040917673.1.
- Glycerone-phosphate => 2-Oxopropanal + Phosphate in the cytosol. glycerone-phosphate phosphate-lyase (methylglyoxal-forming) (EC 4.2.3.3), encoded by WP_040917833.1 or WP_007047455.1.
- 1,2-Propanediol + NAD <=> L-Lactaldehyde + NADH + H+ in the cytosol. Propane-1,2-diol:NAD+ oxidoreductase (EC 1.1.1.77), encoded by WP_007046232.1.
- Propanal + NADH + H+ <=> Optal + NAD in the cytosol. Propane-1,3-diol:NAD+ 1-oxidoreductase (EC 1.1.1.1, 1.1.1.202), encoded by WP_007047738.1 or WP_040917851.1.

Subsystem: Propanoate metabolism